A KEGG organism pathway
Organism: Microbacterium galbinum (Prokaryotes > Bacteria > Actinomycetota > Microbacterium)
Genes are placed on KEGG's reference pathway by orthology. The organism may not use every step.
Only part of this genome's gene assignments is listed here.

## Reactions
- Hydrogen sulfide => L-Cysteine. O-Acetyl-L-serine + Hydrogen sulfide <=> L-Cysteine + Acetate (R00897, EC 2.5.1.47). Catalysed by cysteine synthase: KV396_04500, cysK (KV396_12870).

The pathway described above: Sulfur cycle - Microbacterium galbinum
KEGG pathway mgab01320
Class: Pathway map

## Modules complete in this genome
- Cysteine biosynthesis, serine => cysteine (M00021)
